One subsystem of iJL480 (Fxe/biomodels), a genome-scale metabolic model of Streptococcus pyogenes: 7 reactions and 3 genes.
The model file names no subsystems; reactions are grouped by the subsystem or pathway that their identifiers have in BiGG, VMH, KEGG or MetaCyc, so a group may be only a fragment of its pathway.

reaction | equation | compartment | EC | gene rule | PMID
Glycerophosphodiester phosphodiesterase (Glycerophosphoethanolamine) | sn-Glycero-3-phosphoethanolamine + H2O => Ethanolamine + sn-Glycerol 3-phosphate + H+ | cytosol | 3.1.4.46 | Spy49_0658 | -
glycerol 3-phosphate oxidase | sn-Glycerol 3-phosphate + O2 => Dihydroxyacetone phosphate + Hydrogen peroxide | cytosol | 1.1.3.21 | Spy49_1306c | -
glycerol-3-phosphate dehydrogenase (NAD) | sn-Glycerol 3-phosphate + Nicotinamide adenine dinucleotide <=> Dihydroxyacetone phosphate + H+ + Nicotinamide adenine dinucleotide - reduced | cytosol | 1.1.1.94 | Spy49_0192c | -
Glycerophosphodiester phosphodiesterase (Glycerophosphoinositol) | sn-Glycero-3-phospho-1-inositol + H2O => sn-Glycerol 3-phosphate + H+ + myo-Inositol | cytosol | 3.1.4.46 | Spy49_0658 | -
Glycerophosphodiester phosphodiesterase (Glycerophosphoglycerol) | Glycerophosphoglycerol + H2O => Glycerol + sn-Glycerol 3-phosphate + H+ | cytosol | 3.1.4.46 | Spy49_0658 | -
Glycerophosphodiester phosphodiesterase (Glycerophosphoserine) | Glycerophosphoserine + H2O => sn-Glycerol 3-phosphate + H+ + L-Serine | cytosol | 3.1.4.46 | Spy49_0658 | -
Glycerophosphodiester phosphodiesterase (sn-Glycero-3-phosphocholine) | sn-Glycero-3-phosphocholine + H2O => Choline + sn-Glycerol 3-phosphate + H+ | cytosol | 3.1.4.46 | Spy49_0658 | -

Subsystem: Glycerophospholipid metabolism